Generated by homology with MetaCyc database (JunGeng/Microbiota-D3): inosine-5'-phosphate biosynthesis II
Organism: Ruminococcaceae bacterium D16
5 reactions and 4 genes.

1. inosine monophosphate cyclohydrolase;IMP cyclohydrolase, EC 3.5.4.10
   IMP + H2O <-> 5-formamido-1-(5-phospho-D-ribosyl)-imidazole-4-carboxamide  (system)
   Genes: WP_008981884.1
   Rhea 18448; KEGG R01127

2. phosphoribosylaminoimidazolecarboxamide formyltransferase;AICAR transformylase;aminoimidazole carboxamide ribonucleotide formyltransferase, EC 2.1.2.3
   5-amino-1-(5-phospho-D-ribosyl)imidazole-4-carboxamide + FORMYL-THF-GLU-N <-> 5-formamido-1-(5-phospho-D-ribosyl)-imidazole-4-carboxamide + H4PteGlun  (system)
   Genes: WP_008981884.1
   Rhea 22195; KEGG R04560

3. phosphoribosylaminoimidazole carboxylase, EC 4.1.1.21
   5-amino-1-(5-phospho-D-ribosyl)imidazole-4-carboxylate + 2 H+ <-> 5-amino-1-(5-phospho-beta-D-ribosyl)imidazole + CO2  (system)
   Genes: WP_008981891.1
   Rhea 10794; KEGG R04209

4. phosphoribosylaminoimidazole-succinocarboxamide synthase;phosphoribosylamidoimidazole-succinocarboxamide synthetase, EC 6.3.2.6
   ATP + L-aspartate + 5-amino-1-(5-phospho-D-ribosyl)imidazole-4-carboxylate -> ADP + 5'-phosphoribosyl-4-(N-succinocarboxamide)-5-aminoimidazole + H+ + phosphate  (system)
   Genes: WP_008981890.1
   Rhea 22628; KEGG R04591

5. adenylosuccinate lyase;SAICAR lyase;5'-phosphoribosyl-4-(N-succinocarboxamide)-5-aminoimidazole lyase, EC 4.3.2.2
   5'-phosphoribosyl-4-(N-succinocarboxamide)-5-aminoimidazole <-> 5-amino-1-(5-phospho-D-ribosyl)imidazole-4-carboxamide + fumarate  (system)
   Genes: WP_008980627.1
   Rhea 23923; KEGG R04559

Genes: WP_008981884.1, WP_008981891.1, WP_008980627.1, WP_008981890.1